One subsystem of AGORA2 Staphylococcus aureus M0029, a genome-scale metabolic model of Staphylococcus aureus M0029, version 2.01: 10 reactions and 8 genes.

- ATP + Nicotinamide adenine dinucleotide → ADP + proton + Nicotinamide adenine dinucleotide phosphate in the cytosol. NAD Kinase (EC 2.7.1.23), encoded by SWE_RS06445. Rhea 18632; KEGG R00104; MetaNetX MNXR101882.
- dTTP + Nicotinamide adenine dinucleotide → dTDP + proton + Nicotinamide adenine dinucleotide phosphate in the cytosol. NAD kinase (dTTP) (EC 2.7.1.23), encoded by SWE_RS06445. MetaNetX MNXR94325.
- hydrogenphosphate + N-Ribosylnicotinamide ⇌ proton + Nicotinamide + alpha-D-Ribose 1-phosphate in the cytosol. Purine-Nucleoside Phosphorylase (EC 2.4.2.-, 2.4.2.1), encoded by SWE_RS15845 or SWE_RS12065. KEGG R02294; MetaNetX MNXR103048.
- Water + Nicotinamide → Nicotinate + Ammonium in the cytosol. nicotinamidase (EC 3.5.1.19), encoded by SWE_RS11080. MetaNetX MNXR83458.
- proton + Nicotinate + 5-Phospho-alpha-D-ribose 1-diphosphate → Nicotinate D-ribonucleotide + Diphosphate in the cytosol. NAPRTase (EC 2.4.2.11), encoded by SWE_RS11055. MetaNetX MNXR101910.
- ATP + proton + Nicotinate D-ribonucleotide → Deamino-NAD+ + Diphosphate in the cytosol. Nicotinate-Nucleotide Adenylyltransferase (EC 2.7.7.1, 2.7.7.18), encoded by 1157005.3.1049_4.peg. Rhea 22863; KEGG R03005; MetaNetX MNXR101978.
- ATP + Deamino-NAD+ + Ammonium → AMP + proton + Nicotinamide adenine dinucleotide + Diphosphate in the cytosol. NAD synthase (nh3) (EC 6.3.1.5, 6.3.5.1), encoded by 1157005.3.1361.peg. Rhea 21191; KEGG R00189; MetaNetX MNXR101897.
- 5,6-Dimethylbenzimidazole + Nicotinate D-ribonucleotide → N1-(5-Phospho-alpha-D-ribosyl)-5,6-dimethylbenzimidazole + proton + Nicotinate in the cytosol. Nicotinate-nucleotide dimethylbenzimidazole phosphoribosyltransferase (EC 2.4.2.21), no gene assigned. MetaNetX MNXR3837.
- proton + Nicotinate + alpha-D-Ribose 1-phosphate ⇌ Nicotinate D-ribonucleoside + hydrogenphosphate in the cytosol. nucleotide phosphatase (EC 2.4.2.1), encoded by SWE_RS15845 or SWE_RS12065. MetaNetX MNXR3856.
- Water + Nicotinate D-ribonucleotide → Nicotinate D-ribonucleoside + hydrogenphosphate in the cytosol. Nicotinate D-Ribonucleotide Phosphohydrolase (EC 3.1.3.-, 3.1.3.5), encoded by SWE_RS15345. Rhea 30938; KEGG R03346; MetaNetX MNXR102027.

Genes: SWE_RS06445, 1157005.3.1361.peg, SWE_RS11055, SWE_RS11080, 1157005.3.1049_4.peg, SWE_RS15845, SWE_RS12065, SWE_RS15345

Subsystem: NAD metabolism